azospira_genomic (mishakula-group/community_sampling): acetoacetate degradation (to acetyl CoA)
Organism: an organism or community that the file does not name
19 reactions and 4 genes.
The model file names no subsystems; reactions are grouped by the subsystem or pathway that their identifiers have in BiGG, VMH, KEGG or MetaCyc, so a group may be only a fragment of its pathway.

1. Acetyl-CoA:acetyl-CoA C-acetyltransferase, EC 2.3.1.9, 2.3.1.16
   2 Acetyl-CoA0 [oryzae_c] + 0.01 oryzae_ACACT1_oryzae_c upper bound [fraction_reaction] ⇌ CoA0 [oryzae_c] + Acetoacetyl-CoA0 [oryzae_c] + 0.01 oryzae_ACACT1_oryzae_c lower bound [fraction_reaction]
   Genes: oryzae_NC_016616_1_1002379_1003551 or oryzae_NC_016616_1_319623_318427 or oryzae_NC_016616_1_331042_329777 or oryzae_NC_016616_1_3484069_3482900

2. Succinyl-CoA:acetyl-CoA C-acyltransferase, EC 2.3.1.16
   CoA0 [oryzae_c] + 3-Oxoadipyl-CoA0 [oryzae_c] + 0.01 oryzae__3OXCOAT_oryzae_c lower bound [fraction_reaction] → Acetyl-CoA0 [oryzae_c] + Succinyl-CoA0 [oryzae_c]
   Genes: oryzae_NC_016616_1_331042_329777

3. acetyl-CoA:propanoyl-CoA 2-C-acetyltransferase, EC 2.3.1.16
   Acetyl-CoA0 [oryzae_c] + Propionyl-CoA0 [oryzae_c] + 0.01 oryzae_ACACT10m_oryzae_c upper bound [fraction_reaction] ⇌ CoA0 [oryzae_c] + 2-Methylacetoacetyl-CoA0 [oryzae_c] + 0.01 oryzae_ACACT10m_oryzae_c lower bound [fraction_reaction]
   Genes: oryzae_NC_016616_1_331042_329777

4. butanoyl-CoA:acetyl-CoA C-butanoyltransferase, EC 2.3.1.16
   Acetyl-CoA0 [oryzae_c] + Butyryl-CoA0 [oryzae_c] + 0.01 oryzae_ACACT2_oryzae_c upper bound [fraction_reaction] ⇌ CoA0 [oryzae_c] + 3-Oxohexanoyl-CoA0 [oryzae_c] + 0.01 oryzae_ACACT2_oryzae_c lower bound [fraction_reaction]
   Genes: oryzae_NC_016616_1_331042_329777

5. Octanoyl-CoA:acetyl-CoA C-acyltransferase, EC 2.3.1.16
   Acetyl-CoA0 [oryzae_c] + Octanoyl-CoA0 [oryzae_c] + 0.01 oryzae_ACACT4m_oryzae_c upper bound [fraction_reaction] ⇌ CoA0 [oryzae_c] + 3-Oxodecanoyl-CoA0 [oryzae_c] + 0.01 oryzae_ACACT4m_oryzae_c lower bound [fraction_reaction]
   Genes: oryzae_NC_016616_1_331042_329777

6. myristoyl-CoA:acetylCoA C-myristoyltransferase, EC 2.3.1.16
   Acetyl-CoA0 [oryzae_c] + Myristoyl-CoA0 [oryzae_c] + 0.01 oryzae_ACACT7m_oryzae_c upper bound [fraction_reaction] ⇌ CoA0 [oryzae_c] + 3-Oxopalmitoyl-CoA0 [oryzae_c] + 0.01 oryzae_ACACT7m_oryzae_c lower bound [fraction_reaction]
   Genes: oryzae_NC_016616_1_331042_329777

7. Decanoyl-CoA:acetyl-CoA C-acyltransferase, EC 2.3.1.16
   Acetyl-CoA0 [oryzae_c] + Decanoyl-CoA0 [oryzae_c] + 0.01 oryzae_ACACT5r_1_oryzae_c upper bound [fraction_reaction] ⇌ CoA0 [oryzae_c] + 3-Oxododecanoyl-CoA0 [oryzae_c] + 0.01 oryzae_ACACT5r_1_oryzae_c lower bound [fraction_reaction]
   Genes: oryzae_NC_016616_1_331042_329777

8. Hexanoyl-CoA:acetyl-CoA C-acyltransferase, EC 2.3.1.16
   Acetyl-CoA0 [oryzae_c] + Hexanoyl-CoA0 [oryzae_c] + 0.01 oryzae_rxn03248_oryzae_c0_oryzae_c upper bound [fraction_reaction] ⇌ CoA0 [oryzae_c] + 3-Oxooctanoyl-CoA0 [oryzae_c] + 0.01 oryzae_rxn03248_oryzae_c0_oryzae_c lower bound [fraction_reaction]
   Genes: oryzae_NC_016616_1_331042_329777

9. R05506, EC 2.3.1.16
   CoA0 [oryzae_c] + Benzoyl acetyl-CoA0 [oryzae_c] + 0.01 oryzae_rxn03796_oryzae_c0_oryzae_c upper bound [fraction_reaction] ⇌ H+0 [oryzae_c] + Acetyl-CoA0 [oryzae_c] + Benzoyl-CoA0 [oryzae_c] + 0.01 oryzae_rxn03796_oryzae_c0_oryzae_c lower bound [fraction_reaction]
   Genes: oryzae_NC_016616_1_331042_329777

10. Acyl-CoA:acetyl-CoA C-acyltransferase, EC 2.3.1.16
   Acetyl-CoA0 [oryzae_c] + Acyl-CoA0 [oryzae_c] + 0.01 oryzae_KATp_oryzae_c upper bound [fraction_reaction] ⇌ CoA0 [oryzae_c] + 3-Oxoacyl-CoA0 [oryzae_c] + 0.01 oryzae_KATp_oryzae_c lower bound [fraction_reaction]
   Genes: oryzae_NC_016616_1_331042_329777

11. Lauroyl-CoA:acetyl-CoA C-acyltransferase, EC 2.3.1.16
   Acetyl-CoA0 [oryzae_c] + Lauroyl-CoA0 [oryzae_c] + 0.01 oryzae_ACACT6m_oryzae_c upper bound [fraction_reaction] ⇌ CoA0 [oryzae_c] + 3-Oxotetradecanoyl-CoA0 [oryzae_c] + 0.01 oryzae_ACACT6m_oryzae_c lower bound [fraction_reaction]
   Genes: oryzae_NC_016616_1_331042_329777

12. R07891, EC 2.3.1.16
   Acetyl-CoA0 [oryzae_c] + OPC6-CoA0 [oryzae_c] + 0.01 oryzae_rxn07681_oryzae_c0_oryzae_c upper bound [fraction_reaction] ⇌ CoA0 [oryzae_c] + 3-Oxo-OPC8-CoA0 [oryzae_c] + 0.01 oryzae_rxn07681_oryzae_c0_oryzae_c lower bound [fraction_reaction]
   Genes: oryzae_NC_016616_1_331042_329777

13. R07895, EC 2.3.1.16
   Acetyl-CoA0 [oryzae_c] + OPC4-CoA0 [oryzae_c] + 0.01 oryzae_rxn07685_oryzae_c0_oryzae_c upper bound [fraction_reaction] ⇌ CoA0 [oryzae_c] + 3-Oxo-OPC6-CoA0 [oryzae_c] + 0.01 oryzae_rxn07685_oryzae_c0_oryzae_c lower bound [fraction_reaction]
   Genes: oryzae_NC_016616_1_331042_329777

14. R07899, EC 2.3.1.16
   Acetyl-CoA0 [oryzae_c] + (+)-7-Isojasmonic acid CoA0 [oryzae_c] + 0.01 oryzae_rxn07689_oryzae_c0_oryzae_c upper bound [fraction_reaction] ⇌ CoA0 [oryzae_c] + 3-Oxo-OPC4-CoA0 [oryzae_c] + 0.01 oryzae_rxn07689_oryzae_c0_oryzae_c lower bound [fraction_reaction]
   Genes: oryzae_NC_016616_1_331042_329777

15. R07937, EC 2.3.1.16
   Acetyl-CoA0 [oryzae_c] + (4Z,7Z,10Z,13Z,16Z,19Z)-Docosahexaenoyl-CoA0 [oryzae_c] + 0.01 oryzae_rxn07727_oryzae_c0_oryzae_c upper bound [fraction_reaction] ⇌ CoA0 [oryzae_c] + (6Z,9Z,12Z,15Z,18Z,21Z)-3-Oxotetracosahexa-6,9,12,15,18,21-enoyl-CoA0 [oryzae_c] + 0.01 oryzae_rxn07727_oryzae_c0_oryzae_c lower bound [fraction_reaction]
   Genes: oryzae_NC_016616_1_331042_329777

16. R07953, EC 2.3.1.16
   Acetyl-CoA0 [oryzae_c] + (4Z,7Z,10Z,13Z,16Z)-Docosapentaenoyl-CoA0 [oryzae_c] + 0.01 oryzae_rxn07743_oryzae_c0_oryzae_c upper bound [fraction_reaction] ⇌ CoA0 [oryzae_c] + (6Z,9Z,12Z,15Z,18Z)-3-Oxotetracosapenta-6,9,12,15,18-enoyl-CoA0 [oryzae_c] + 0.01 oryzae_rxn07743_oryzae_c0_oryzae_c lower bound [fraction_reaction]
   Genes: oryzae_NC_016616_1_331042_329777

17. 7-methyl-3-oxo-6-octenoyl-CoA:acetyl-CoA C-acyltransferase, EC 2.3.1.16
   CoA0 [oryzae_c] + 7-Methyl-3-oxo-6-octenoyl-CoA0 [oryzae_c] + 0.01 oryzae_rxn07880_oryzae_c0_oryzae_c upper bound [fraction_reaction] ⇌ Acetyl-CoA0 [oryzae_c] + 5-Methylhex-4-enoyl-CoA0 [oryzae_c] + 0.01 oryzae_rxn07880_oryzae_c0_oryzae_c lower bound [fraction_reaction]
   Genes: oryzae_NC_016616_1_331042_329777

18. 3-methylcrotonyl-CoA:acetyl-CoA C-acyltransferase, EC 2.3.1.16
   CoA0 [oryzae_c] + 5-Methyl-3-oxo-4-hexenoyl-CoA0 [oryzae_c] + 0.01 oryzae_rxn07884_oryzae_c0_oryzae_c upper bound [fraction_reaction] ⇌ H+0 [oryzae_c] + Acetyl-CoA0 [oryzae_c] + Dimethylacryloyl-CoA0 [oryzae_c] + 0.01 oryzae_rxn07884_oryzae_c0_oryzae_c lower bound [fraction_reaction]
   Genes: oryzae_NC_016616_1_331042_329777

19. 3-ketoacyl-CoA thiolase, EC 2.3.1.16
   CoA0 [oryzae_c] + 3-Oxostearoyl-CoA0 [oryzae_c] + 0.01 oryzae_rxn08767_oryzae_c0_oryzae_c upper bound [fraction_reaction] → H+0 [oryzae_c] + Acetyl-CoA0 [oryzae_c] + Palmitoyl-CoA0 [oryzae_c]
   Genes: oryzae_NC_016616_1_331042_329777

Genes: oryzae_NC_016616_1_1002379_1003551, oryzae_NC_016616_1_319623_318427, oryzae_NC_016616_1_331042_329777, oryzae_NC_016616_1_3484069_3482900